Path2Models BMID000000141504: Riboflavin metabolism
Organism: Francisella tularensis subsp. holarctica (strain OSU18)
10 reactions and 7 genes.
The model assigns no subsystems; reactions are grouped by the KEGG pathway of their KEGG reaction, so a group may be only a fragment of its pathway. Arrows are two-way because the pipeline did not curate directions.

1. ATP:FMN adenylyltransferase, EC 2.7.7.2
   H(+) + ATP + flavin mononucleotide ⇌ diphosphate(3-) + FAD  (intracellular)
   Genes: FTH_0429
   KEGG R00161

2. GTP 7,8-8,9-dihydrolase (diphosphate-forming), EC 3.5.4.25
   3 H2O + GTP ⇌ 2 H(+) + diphosphate(3-) + formate + 2,5-diamino-4-hydroxy-6-(5-phosphonatoribosylamino)pyrimidine(3-)  (intracellular)
   Genes: FTH_0072
   KEGG R00425

3. 2,5-Diamino-6-hydroxy-4-(5-phosphoribosylamino)-pyrimidine 2-aminohydrolase, EC 3.5.4.26
   H(+) + H2O + 2,5-diamino-4-hydroxy-6-(5-phosphonatoribosylamino)pyrimidine(3-) ⇌ NH4(+) + 5-amino-6-(5-phospho-D-ribosylamino)uracil  (intracellular)
   Genes: FTH_0074
   KEGG R03459

4. 5-amino-6-(5-phosphoribitylamino)uracil:NADP+ 1'-oxidoreductase, EC 1.1.1.193
   H(+) + 5-amino-6-(5-phospho-D-ribosylamino)uracil + NADPH ⇌ 5-amino-6-(5-phospho-D-ribitylamino)uracil + NADP(+)  (intracellular)
   Genes: FTH_0074
   KEGG R03458

5. D-ribulose 5-phosphate formate-lyase (L-3,4-dihydroxybutan-2-one 4-phosphate-forming), EC 4.1.99.12
   H(+) + 1-deoxy-L-glycero-tetrulose 4-phosphate + formate ⇌ D-ribulose 5-phosphate(2-)  (intracellular)
   Genes: FTH_0072
   KEGG R07281

6. riboflavin-5-phosphate phosphohydrolase (acid optimum), EC 3.1.3.-, 3.1.3.2
   H2O + flavin mononucleotide ⇌ riboflavin + phosphate  (intracellular)
   Genes: FTH_0030 or FTH_1671
   KEGG R00548

7. ATP:riboflavin 5'-phosphotransferase, EC 2.7.1.26
   H(+) + flavin mononucleotide + ADP ⇌ riboflavin + ATP  (intracellular)
   Genes: FTH_0429
   KEGG R00549

8. 6,7-Dimethyl-8-(1-D-ribityl)lumazine:6,7-dimethyl-8-(1-D-ribityl)lumazine 2,3-butanediyltransferase, EC 2.5.1.9
   H(+) + riboflavin + 5-amino-6-(D-ribitylamino)uracil ⇌ H(+) + 2 6,7-dimethyl-8-(1-D-ribityl)lumazine  (intracellular)
   Genes: FTH_0073
   KEGG R00066

9. 5-amino-6-(D-ribitylamino)uracil butanedionetransferase, EC 2.5.1.78, 2.5.1.9
   H(+) + 6,7-dimethyl-8-(1-D-ribityl)lumazine + 2 H2O + phosphate ⇌ H(+) + 1-deoxy-L-glycero-tetrulose 4-phosphate + 5-amino-6-(D-ribitylamino)uracil  (intracellular)
   Genes: FTH_0071
   KEGG R04457

10. CTP:riboflavin 5'-phosphotransferase, EC 2.7.1.161
   H(+) + CDP + flavin mononucleotide ⇌ riboflavin + CTP(3-)  (intracellular)
   Genes: FTH_0429
   KEGG R08574

Genes: FTH_0072, FTH_0429, FTH_0030, FTH_1671, FTH_0074, FTH_0071, FTH_0073